iECABU_c1320 (pascalaldo/bigg_models_data): Exchange and demand reactions
Organism: an organism or community that the file does not name
343 reactions.

Boundary reactions, cytosol, leaves the system: p-Cresol; 5'-deoxyribose; Aminoacetaldehyde; S-Adenosyl-4-methylthio-2-oxobutanoate; (2R,4S)-2-methyl-2,3,3,4-tetrahydroxytetrahydrofuran; Oxamate.
Boundary reactions, extracellular space, leaves the system: (R)-Propane-1,2-diol; (S)-Propane-1,2-diol; 1,4-alpha-D-glucan; 1,5-Diaminopentane; 2',3'-Cyclic AMP; 2',3'-Cyclic CMP; 2',3'-Cyclic GMP; 2',3'-Cyclic UMP; 2,3-diaminopropionate; meso-2,6-Diaminoheptanedioate; 2-Dehydro-3-deoxy-D-gluconate; 3,4-Dihydroxyphenylacetaldehyde; 3'-AMP; 3'-cmp; 3'-GMP; 3-hydroxycinnamic acid; 3-Hydroxypropanoate; 3-(3-hydroxy-phenyl)propionate; 3'-UMP; 4-Aminobutanoate; 4-Hydroxyphenylacetaldehyde; 5-Dehydro-D-gluconate; 5-Methylthio-D-ribose; L-alanine-D-glutamate; L-alanine-D-glutamate-meso-2,6-diaminoheptanedioate; L-alanine-D-glutamate-meso-2,6-diaminoheptanedioate-D-alanine; L-alanine-L-glutamate; Acetate; Acetoacetate; Acetaldehyde; N-Acetyl-D-galactosamine; N-Acetyl-D-galactosamine 1-phosphate; N-Acetyl-D-glucosamine; N-Acetyl-D-glucosamine 1-phosphate; N-Acetyl-D-mannosamine; N-Acetylmuramate; N-Acetylneuraminate; 4-Amino-4-deoxy-L-arabinose modified core oligosaccharide lipid A; O-Acetyl-L-serine; Adenine; Adenosine; Adenosylcobalamin; silver; Agmatine; 2-Oxoglutarate; beta-Alanine; D-Alanine; L-Alanine; D-Alanyl-D-alanine; D-Allose; Allantoin; AMP; N-Acetyl-D-glucosamine(anhydrous)N-Acetylmuramic acid; L-Arabinose; Arbutin; aerobactin minus Fe3; Aerobactin; L-Arginine; L-Ascorbate; L-Asparagine; arsenite; L-Aspartate; Biotin; Butyrate (n-C4:0); butanesulfonate; Cobinamide; Cadmium; Cys-Gly; Choline; N,N'-diacetylchitobiose; Citrate; Chloramphenicol; CMP; core oligosaccharide lipid A; core oligosaccharide lipid A diphosphate; coprogen; coprogen unloaded (no Fe(III)); L-Carnitine; D-Carnitine; Cytosine; Cu+; Hydrogen cyanide; Cyanate; D-Cysteine; L-Cysteine; Cytidine; Deoxyadenosine; dAMP; Decanoate (n-C10:0); dCMP; Deoxycytidine; Dodecanoate (n-C12:0); dGMP; Deoxyguanosine; Dihydroxyacetone; dIMP; Deoxyinosine; Dimethyl sulfide; Dimethyl sulfoxide; Dopamine; doxorubicin; dTMP; dUMP; Deoxyuridine; (enterobacterial common antigen)x4 core oligosaccharide lipid A; phosphoethanolamine KDO(2)-lipid (A); Enterochelin; Ethanolamine; ethanesulfonate; Ethanol; D-Fructose 6-phosphate; Formaldehyde; Fe(III)dicitrate; ferric 2,3-dihydroxybenzoylserine; Fe(III)hydroxamate; Fe(III)hydoxamate, unloaded; Ferrichrome; Ferrichrome minus Fe(III); Fe-enterobactin; ferroxamine; ferroxamine minus Fe(3); Formate; D-Fructose; fructoselysine; D-Fructuronate; L-Fucose; Fumarate; fusidic acid; D-Glucose 1-phosphate; sn-Glycero-3-phosphocholine; sn-Glycero-3-phosphoethanolamine; Glycerophosphoglycerol; sn-Glycero-3-phospho-1-inositol; Glycerophosphoserine; D-Glucose 6-phosphate; D-Galactose; beta D-Galactose; alpha-D-Galactose 1-phosphate; D-Galactarate; D-Galactonate; L-Galactonate; Galactitol; D-Galacturonate; D-Glucosamine; D-Glucosamine 6-phosphate; gamma-butyrobetaine; GDP; D-Gluconate; D-Glucarate; D-Glucuronate.
Boundary reactions, extracellular space, leaves the system: D-Glucuronate 1-phosphate; L-Glutamine; L-Glutamate; Glycine; D-Glyceraldehyde; Glycine betaine; Glycerol; (R)-Glycerate; Glycerol 2-phosphate; Glycerol 3-phosphate; Glycolate; GMP; Guanosine; Oxidized glutathione; Reduced glutathione; GTP; Guanine; H2; Hydrogen peroxide; Hydrogen sulfide; hepta-acylated core oligosaccharide lipid A (E. coli); hepta-acylated KDO(2)-lipid (A); Hexadecanoate (n-C16:0); Hexadecenoate (n-C16:1); Hg2+; L-Histidine; L-Homoserine; Hexanoate (n-C6:0); Hypoxanthine; L-Idonate; L-Isoleucine; IMP; Indole; myo-Inositol; Inosine; Isethionic acid; KDO(2)-lipid IV(A); D-Lactate; L-Lactate; Lactose; L-Leucine; KDO(2)-lipid (A); cold adapted KDO(2)-lipid (A); Lipoate; L-Lysine; L-Lyxose; D-Malate; L-Malate; Maltose; Maltohexaose; Maltopentaose; Maltotriose; Maltotetraose; D-Mannose; D-Mannose 6-phosphate; 2(alpha-D-Mannosyl)-D-glycerate; Melibiose; Methanol; D-Methionine; L-Methionine; L-methionine-R-sulfoxide; L-Methionine Sulfoxide; minocycline; myo-Inositol hexakisphosphate; S-Methyl-L-methionine; D-Mannitol; methanesulfonate; Nitrous oxide; Nicotinate; NMN; Nitric oxide; Nitrite; Nitrate; novobiocin; (O16 antigen)x4 core oligosaccharide lipid A; Superoxide anion; octadecanoate (n-C18:0); octadecenoate (n-C18:1); octanoate (n-C8:0); Ornithine; Orotate; Phenylacetaldehyde; Phenethylamine; L-Phenylalanine; Protoheme; (R)-Pantothenate; Propionate (n-C3:0); Propanal; Phenylpropanoate; Phosphonate; L-Proline; L-Prolinylglycine; psicoselysine; O-Phospho-L-serine; Putrescine; Pyridoxamine; Pyridoxal; Pyridoxine; Pyruvate; Quinate; alpha-D-Ribose 5-phosphate; rifampin; D-Ribose; L-Rhamnose; D-Sorbitol; D-Serine; L-Serine; Shikimate; sulfur dioxide; Sulfite; Spermidine; Succinate; Sucrose; sulfoacetate; D-tartrate; L-tartrate; Taurine; Thiocyanate; Thiamin; L-Threonine; L-Threonine O-3-phosphate; Thymine; Thymidine; trimethylamine; Trimethylamine N-oxide; Trehalose; L-Tryptophan; Thiosulfate; tetradecanoate (n-C14:0); tetradecenoate (n-C14:1); tetracycline; Tyramine; L-Tyrosine; Phosphotyrosine; UDP-N-acetyl-D-glucosamine; UDP-N-acetyl-D-galactosamine; UDPglucose; UDPgalactose; UDP-D-glucuronate; UMP; Uracil; Urea; Uridine; L-Valine; Xanthine; Xanthosine 5'-phosphate; Xanthosine; D-Xylose; L-Xylulose; 3 Hydroxyphenylacetic acid.
Boundary reactions, extracellular space, leaves the system: O6 antigen x4 core oligosaccharide lipid A; 3 Nitrotyramine; 6 Aminopenicillanic acid; 4 Hydroxyphenylacetic acid; Penicillin G; Phenylacetic acid; Salicin; D Galactosamine; Raffinose; D-Arabinose; 4-Hydroxyphenylacetate.
Boundary reactions, extracellular space, both ways: Calcium; Cob(I)alamin; Chloride; CO2; Co2+; Cu2+; Fe2+; Fe3+; D-Glucose; H+; H2O; potassium; magnesium; Mn2+; Molybdate; Sodium; Ammonium; nickel; O2; Phosphate; Selenate; selenite; Sulfate; tungstate; Zinc.
Boundary reactions, periplasm, leaves the system: 2 3 2'3' Tetrakis beta hydroxymyristoyl D glucosaminyl 1 6 beta D glucosamine 1 4' bisphosphate.